Riboflavin metabolism in Calditerrivibrio nitroreducens DSM 19672
Subsystem of KBase model GCF_000183405.1, a genome-scale metabolic model of Calditerrivibrio nitroreducens DSM 19672. It holds 9 reactions and 5 genes.
The model file names no subsystems; reactions are grouped by the subsystem or pathway that their identifiers have in BiGG, VMH, KEGG or MetaCyc, so a group may be only a fragment of its pathway.

reaction | equation | compartment | EC | gene rule | PMID
rxn05040_c0: D-ribulose 5-phosphate formate-lyase (L-3,4-dihydroxybutan-2-one 4-phosphate-forming) | D-Ribulose5-phosphate => Formate + H+ + 3-4-dihydroxy-2-butanone4-phosphate | cytosol | 4.1.99.12 | CALNI_RS08370 | -
rxn03080_c0: 5-amino-6-(D-ribitylamino)uracil butanedionetransferase | 4--1-D-Ribitylamino-5-aminouracil + 3-4-dihydroxy-2-butanone4-phosphate <=> 2 H2O + Phosphate + H+ + 6-7-Dimethyl-8--1-D-ribityllumazine | cytosol | 2.5.1.78 | CALNI_RS08365 | -
rxn00048_c0: 6,7-Dimethyl-8-(1-D-ribityl)lumazine:6,7-dimethyl-8-(1-D-ribityl)lumazine 2,3-butanediyltransferase | H+ + 2 6-7-Dimethyl-8--1-D-ribityllumazine => Riboflavin + 4--1-D-Ribitylamino-5-aminouracil | cytosol | 2.5.1.9 | CALNI_RS08375 | -
rxn00392_c0: ATP:riboflavin 5'-phosphotransferase | ATP + Riboflavin <=> ADP + FMN + H+ | cytosol | 2.7.1.26 | CALNI_RS02375 | -
rxn00122_c0: ATP:FMN adenylyltransferase | ATP + FMN => PPi + FAD | cytosol | 2.7.7.2 | CALNI_RS02375 | -
rxn00300_c0: GTP 7,8-8,9-dihydrolase (diphosphate-forming) | 3 H2O + GTP => PPi + Formate + 3 H+ + 2,5-Diamino-6-(5'-phosphoribosylamino)-4-pyrimidineone | cytosol | 3.5.4.25 | CALNI_RS08370 | -
rxn02475_c0: 2,5-Diamino-6-hydroxy-4-(5-phosphoribosylamino)-pyrimidine 2-aminohydrolase | H2O + H+ + 2,5-Diamino-6-(5'-phosphoribosylamino)-4-pyrimidineone => NH3 + 5-Amino-6--5-phosphoribosylaminouracil | cytosol | 3.5.4.26 | CALNI_RS08380 | -
rxn02474_c0: 5-amino-6-(5-phosphoribitylamino)uracil:NADP+ 1'-oxidoreductase | NADP + 5-Amino-6--5-phosphoribitylaminouracil <=> NADPH + H+ + 5-Amino-6--5-phosphoribosylaminouracil | cytosol | 1.1.1.193 | CALNI_RS08380 | -
rxn05039_c0: pyrimidine phosphatase | H2O + 5-Amino-6--5-phosphoribitylaminouracil => Phosphate + 4--1-D-Ribitylamino-5-aminouracil | cytosol | 3.1.3.-, 3.1.3.104 | - | -

Genes: CALNI_RS08370, CALNI_RS02375, CALNI_RS08365, CALNI_RS08375, CALNI_RS08380